CC (cumbof/muODE): thiazole component of thiamine diphosphate biosynthesis I
Organism: an organism or community that the file does not name
5 reactions and 5 genes.

1. 1-Deoxy-D-xylulose-5-phosphate pyruvate-lyase (carboxylating), EC 2.2.1.7
   H+ + Pyruvate + Glyceraldehyde3-phosphate -> CO2 + 1-deoxy-D-xylulose5-phosphate  (cytosol)
   Genes: CP102277_1_1199
   KEGG R05636; MetaNetX MNXR97831

2. thiazole synthase, EC 2.8.1.10
   1-deoxy-D-xylulose5-phosphate + C-terminal Gly-NH-CH(2)-C(O)SH residue + Iminoglycine -> 2 H2O + (2R,5Z)-4-methyl-5-[2-(phosphonatooxy)ethylidene]-2,5-dihydro-1,3-thiazole-2-carboxylate + C-terminal Gly-Gly residue  (cytosol)
   Genes: CP102277_1_2805

3. 2-iminoacetate synthase, EC 4.1.99.19
   NADPH + S-Adenosyl-L-methionine + L-Tyrosine -> H+ + NADP + L-Methionine + 5'-Deoxyadenosine + Iminoglycine + p-Cresol  (cytosol)
   Genes: CP102277_1_2806

4. RXN-9787, EC 2.8.1.7
   L-Cysteine + a [ThiI sulfur-carrier protein]-L-cysteine -> L-Alanine + a ThiI persulfide  (cytosol)
   Genes: CP102277_1_1316 or CP102277_1_1936

5. RXN-9788, EC 2.8.1.7
   2 Reducedferredoxin + a ThiI persulfide + Adenylated-ThiS-Proteins -> AMP + 2 Oxidizedferredoxin + a [ThiI sulfur-carrier protein]-L-cysteine + C-terminal Gly-NH-CH(2)-C(O)SH residue  (cytosol)
   Genes: CP102277_1_1316 or CP102277_1_1936